One subsystem of filtered-Reactions.tbl (DriesClose/Validation-PaRMMoSaHN), a genome-scale metabolic model of an organism or community that the file does not name: 4 reactions and 2 genes.

reaction | equation | compartment | EC | gene rule | PMID
D-glucuronate aldose-ketose-isomerase | Glucuronate <-> D-Fructuronate | cytosol | 5.3.1.12 | BPNJPA_09850 or BPNJPA_12415 | -
D-glucuronate aldose-ketose-isomerase | beta-D-Glucuronic acid <-> D-Fructuronate | cytosol | 5.3.1.12 | BPNJPA_09850 or BPNJPA_12415 | -
D-Galacturonate aldose-ketose-isomerase | D-Galacturonate <-> D-Tagaturonate | cytosol | 5.3.1.12 | BPNJPA_09850 or BPNJPA_12415 | -
D-Galacturonate aldose-ketose-isomerase | galacturonate <-> D-Tagaturonate | cytosol | 5.3.1.12 | BPNJPA_09850 or BPNJPA_12415 | -

Subsystem: pectin degradation II